Model Exported from COBRA Toolbox (emilpaulitz/PCM): MetaCyc:trans-zeatin biosynthesis
Organism: an organism or community that the file does not name
3 reactions and 1 gene.

- Adenosine 5-monophosphate + 2 H+, proton + Dimethylallyl_diphosphate -> Diphosphate, Pyrophosphate + N6-Prenyladenosine 5'-phosphate in the chloroplast. 2-isopentenyl-diphosphate:AMP delta2-isopentenyltransferase (EC 2.5.1.27), no gene assigned.
- Adenosine 5-diphosphate + 3 H+, proton + Dimethylallyl_diphosphate -> Diphosphate, Pyrophosphate + N6-Prenyladenosine 5'-diphosphate in the chloroplast. dimethylallyl-diphosphate:ADP dimethylallyltransferase (EC 2.5.1.112), encoded by ATAre_2_1G32910.
- Adenosine 5-triphosphate + 4 H+, proton + Dimethylallyl_diphosphate -> Diphosphate, Pyrophosphate + N6-Prenyladenosine 5'-triphosphate in the chloroplast. dimethylallyl-diphosphate:ATP dimethylallyltransferase (EC 2.5.1.112), encoded by ATAre_2_1G32910.